# Biosynthesis of secondary metabolites - Mycolicibacterium alvei (part 2 of 3)
KEGG pathway malv01110
Organism: Mycolicibacterium alvei (Prokaryotes > Bacteria > Actinomycetota > Mycolicibacterium)
Derived from the reference map by orthology, which does not show that the pathway is active here.
Only part of this genome's gene assignments is listed here.

Zeaxanthin biosynthesis, lycopene => beta-carotene => zeaxanthin (module M01045, partly present):
2) gamma-Carotene <=> beta-Carotene (R03824, EC 5.5.1.19). Catalysed by lycopene beta-cyclase: lcyE.
3) beta-Carotene <=> beta-Cryptoxanthin. Reaction R07558.
4) beta-Cryptoxanthin <=> Zeaxanthin. Reaction R07559.

Further reactions:
  Obtusifoliol <=> 4alpha-Methyl-5alpha-ergosta-8,14,24(28)-trien-3beta-ol. Obtusifoliol + 3 [Reduced NADPH---hemoprotein reductase] + 3 Oxygen <=> 4alpha-Methyl-5alpha-ergosta-8,14,24(28)-trien-3beta-ol + Formate + 3 [Oxidized NADPH---hemoprotein reductase] + 4 H2O (R05731, EC 1.14.14.154). Catalysed by sterol 14alpha-demethylase: MALV_43560.
  Lanosterol <=> 4,4-Dimethyl-5alpha-cholesta-8,14,24-trien-3beta-ol. Lanosterol + 3 [Reduced NADPH---hemoprotein reductase] + 3 Oxygen <=> 4,4-Dimethyl-5alpha-cholesta-8,14,24-trien-3beta-ol + Formate + 3 [Oxidized NADPH---hemoprotein reductase] + 4 H2O (R05640, EC 1.14.14.154). Catalysed by sterol 14alpha-demethylase: MALV_43560.
  OPC8-CoA <=> trans-2-Enoyl-OPC8-CoA. OPC8-CoA + FAD <=> trans-2-Enoyl-OPC8-CoA + FADH2 (R07888, EC 1.3.3.6). Catalysed by acyl-CoA oxidase: MALV_01110.
  3-Oxo-OPC8-CoA <=> OPC6-CoA. OPC6-CoA + Acetyl-CoA <=> CoA + 3-Oxo-OPC8-CoA (R07891, EC 2.3.1.16). Catalysed by acetyl-CoA acyltransferase: MALV_11320, atoB_1 (MALV_21720), MALV_35670, atoB_2 (MALV_36070), ltp1_2 (MALV_47980), MALV_48790, atoB_3 (MALV_51890), MALV_52720.
  OPC6-CoA <=> trans-2-Enoyl-OPC6-CoA. OPC6-CoA + FAD <=> trans-2-Enoyl-OPC6-CoA + FADH2 (R07892, EC 1.3.3.6). Catalysed by acyl-CoA oxidase: MALV_01110.
  3-Oxo-OPC6-CoA <=> OPC4-CoA. OPC4-CoA + Acetyl-CoA <=> CoA + 3-Oxo-OPC6-CoA (R07895, EC 2.3.1.16). Catalysed by acetyl-CoA acyltransferase: MALV_11320, atoB_1, MALV_35670, atoB_2, ltp1_2, MALV_48790, atoB_3, MALV_52720.
  OPC4-CoA <=> trans-2-Enoyl-OPC4-CoA. OPC4-CoA + FAD <=> trans-2-Enoyl-OPC4-CoA + FADH2 (R07896, EC 1.3.3.6). Catalysed by acyl-CoA oxidase: MALV_01110.
  3-Oxo-OPC4-CoA <=> (+)-7-Isojasmonic acid CoA. (+)-7-Isojasmonic acid CoA + Acetyl-CoA <=> CoA + 3-Oxo-OPC4-CoA (R07899, EC 2.3.1.16). Catalysed by acetyl-CoA acyltransferase: MALV_11320, atoB_1, MALV_35670, atoB_2, ltp1_2, MALV_48790, atoB_3, MALV_52720.
  Acetyl-CoA <=> Acetoacetyl-CoA. 2 Acetyl-CoA <=> CoA + Acetoacetyl-CoA (R00238, EC 2.3.1.16, 2.3.1.9). Catalysed by acetyl-CoA C-acetyltransferase: MALV_06380, MALV_17240, MALV_22060, MALV_32640, MALV_36110, MALV_40310, MALV_42470, MALV_42580, MALV_42980, MALV_44620, MALV_46160, MALV_48100, MALV_51230; acetyl-CoA acyltransferase: MALV_11320, atoB_1, MALV_35670, atoB_2, ltp1_2, MALV_48790, atoB_3, MALV_52720.
  2-Phosphoglycolate <=> Glycolate. 2-Phosphoglycolate + H2O <=> Glycolate + Orthophosphate (R01334, EC 3.1.3.18). Catalysed by phosphoglycolate phosphatase: MALV_02420.
  Glycolate + Oxygen <=> Glyoxylate + Hydrogen peroxide (R00475, EC 1.1.3.15). Catalysed by glycolate dehydrogenase FAD-linked subunit: MALV_32950, MALV_50150.
  Hydrogen peroxide <=> Oxygen. 2 Hydrogen peroxide <=> Oxygen + 2 H2O (R00009, EC 1.11.1.6). Catalysed by catalase: MALV_10690, katA (MALV_22780).
  Glyoxylate + L-Glutamate <=> 2-Oxoglutarate + Glycine. Glycine + 2-Oxoglutarate <=> Glyoxylate + L-Glutamate (R00372, EC 2.6.1.-). Catalysed by 2-aminoadipate transaminase: MALV_14660.
  Glycine <=> L-Serine. 5,10-Methylenetetrahydrofolate + Glycine + H2O <=> Tetrahydrofolate + L-Serine (R00945, EC 2.1.2.1). Catalysed by glycine hydroxymethyltransferase: glyA (MALV_48330).
  Glycine <=> Ammonia. Glycine + Tetrahydrofolate + NAD+ <=> 5,10-Methylenetetrahydrofolate + Ammonia + CO2 + NADH + H+ (R01221, EC 1.4.1.27). Catalysed by glycine cleavage system P protein (glycine dehydrogenase): gcvP (MALV_06060); dihydrolipoyl dehydrogenase: lpdA (MALV_27780), MALV_28190; glycine cleavage system T protein (aminomethyltransferase): gcvT (MALV_02780); glycine cleavage system H protein: gcvH (MALV_06010).
  2-Methoxy-6-all-trans-polyprenyl-1,4-benzoquinol <=> 5-Methoxy-2-methyl-3-(all-trans-polyprenyl)benzene-1,4-diol. S-Adenosyl-L-methionine + 2-Methoxy-6-all-trans-polyprenyl-1,4-benzoquinol <=> S-Adenosyl-L-homocysteine + 5-Methoxy-2-methyl-3-(all-trans-polyprenyl)benzene-1,4-diol (R09737, EC 2.1.1.201). Catalysed by demethylmenaquinone methyltransferase / 2-methoxy-6-polyprenyl-1,4-benzoquinol methylase: MALV_02000, menG.
  3,4-Dihydroxy-L-phenylalanine <=> 4,5-seco-Dopa. 3,4-Dihydroxy-L-phenylalanine + Oxygen <=> 4,5-seco-Dopa (R08836, EC 1.13.11.-). Catalysed by 4,5-DOPA dioxygenase extradiol: MALV_34810.
  D-Fructose 6-phosphate <=> D-Mannose 6-phosphate. D-Mannose 6-phosphate <=> D-Fructose 6-phosphate (R00772, EC 5.3.1.8). Catalysed by mannose-6-phosphate isomerase: manA (MALV_19470).
  D-Mannose 6-phosphate <=> D-Mannose 1-phosphate (R01818, EC 5.4.2.8). Catalysed by phosphomannomutase: manB (MALV_19490), MALV_20660.
  D-Mannose 1-phosphate <=> GDP-mannose. GTP + D-Mannose 1-phosphate <=> Diphosphate + GDP-mannose (R00885, EC 2.7.7.13). Catalysed by mannose-1-phosphate guanylyltransferase: MALV_19580.
  Anthraniloyl-CoA <=> 2-Methylquinolin-4-ol. Anthraniloyl-CoA + 2 Malonyl-CoA <=> 2-Methylquinolin-4-ol + 3 CO2 + 3 CoA (R12049, EC 2.3.1.-). Catalysed by acyl carrier protein: acpM (MALV_02290), mbtL (MALV_54310).
  Indoleglycerol phosphate <=> Indole. Indoleglycerol phosphate <=> Indole + D-Glyceraldehyde 3-phosphate (R02340, EC 4.2.1.20). Catalysed by tryptophan synthase alpha chain: trpA; tryptophan synthase beta chain: trpB; tryptophan synthase beta chain: MALV_08580.
  L-Methionine <=> S-Adenosyl-L-methionine. Orthophosphate + Diphosphate + S-Adenosyl-L-methionine <=> ATP + L-Methionine + H2O (R00177, EC 2.5.1.6). Catalysed by S-adenosylmethionine synthetase: metK (MALV_10710).
  L-4-Hydroxyphenylglycine + L-Arginine + L-Serine <=> Nocardicin G. 5 ATP + 3 L-4-Hydroxyphenylglycine + L-Arginine + L-Serine + H2O <=> 5 AMP + 5 Diphosphate + Nocardicin G + L-4-Hydroxyphenylglycyl-L-arginine (R10880). Catalysed by MbtH protein: MALV_00850.
  delta-Carotene <=> alpha-Carotene (R06962, EC 5.5.1.19). Catalysed by lycopene beta-cyclase: lcyE.
  Malonyl-CoA <=> 6-Methylsalicylate. Acetyl-CoA + 3 Malonyl-CoA + NADPH + H+ <=> 6-Methylsalicylate + 4 CoA + 3 CO2 + NADP+ + H2O (R07253, EC 2.3.1.165). Catalysed by 6-methylsalicylic acid synthase: MALV_00750.
  Fe-coproporphyrin III <=> Heme. Fe-coproporphyrin III + 2 Hydrogen peroxide <=> Heme + 2 CO2 + 4 H2O (R11522, EC 1.3.98.5). Catalysed by hydrogen peroxide-dependent heme synthase: MALV_12230.
  L-Arogenate <=> L-Phenylalanine. L-Arogenate <=> L-Phenylalanine + H2O + CO2 (R00691, EC 4.2.1.51). Catalysed by prephenate dehydratase: pheA.
  O-Acetyl-L-serine + Hydrogen sulfide <=> L-Cysteine. O-Acetyl-L-serine + Hydrogen sulfide <=> L-Cysteine + Acetate (R00897, EC 2.5.1.47). Catalysed by cysteine synthase: MALV_40890.
  Lanosterol <=> 4,4-Dimethyl-5alpha-cholesta-8,14,24-trien-3beta-ol. Lanosterol + 6 Reduced ferredoxin + 6 H+ + 3 Oxygen <=> 4,4-Dimethyl-5alpha-cholesta-8,14,24-trien-3beta-ol + Formate + 6 Oxidized ferredoxin + 4 H2O (R12323, EC 1.14.15.36). Catalysed by sterol 14alpha-demethylase: MALV_43560.
  Acyl-carrier protein + Malonyl-CoA <=> Malonyl-[acyl-carrier protein]. Malonyl-CoA + Acyl-carrier protein <=> CoA + Malonyl-[acyl-carrier protein] (R01626, EC 2.3.1.39). Catalysed by [acyl-carrier-protein] S-malonyltransferase: fabD (MALV_02300), MALV_24710.
  Links Long-chain acyl-[acyl-carrier protein] + Malonyl-[acyl-carrier protein] and Acyl-carrier protein + Long-chain 3-oxoacyl-[acyl-carrier protein]. Long-chain acyl-[acyl-carrier protein] + Malonyl-[acyl-carrier protein] <=> Long-chain 3-oxoacyl-[acyl-carrier protein] + CO2 + Acyl-carrier protein (R13258, EC 2.3.1.293). Catalysed by meromycolic acid 3-oxoacyl-[acyl-carrier protein] synthase I: MALV_02280.
  Links Very-long-chain acyl-[acyl-carrier protein] + Malonyl-[acyl-carrier protein] and Acyl-carrier protein + Very-long-chain 3-oxoacyl-[acyl-carrier protein]. Very-long-chain acyl-[acyl-carrier protein] + Malonyl-[acyl-carrier protein] <=> Very-long-chain 3-oxoacyl-[acyl-carrier protein] + CO2 + Acyl-carrier protein (R13262, EC 2.3.1.293). Catalysed by meromycolic acid 3-oxoacyl-[acyl-carrier protein] synthase I: MALV_02280.
  Ultra-long-chain mono-unsaturated acyl-[acyl-carrier protein] + Malonyl-[acyl-carrier protein] <=> Ultra-long-chain mono-unsaturated 3-oxo-fatty acyl-[acyl-carrier protein]. Ultra-long-chain mono-unsaturated acyl-[acyl-carrier protein] + Malonyl-[acyl-carrier protein] <=> Ultra-long-chain mono-unsaturated 3-oxo-fatty acyl-[acyl-carrier protein] + CO2 + Acyl-carrier protein (R13266, EC 2.3.1.293). Catalysed by meromycolic acid 3-oxoacyl-[acyl-carrier protein] synthase I: MALV_02280.
  Ultra-long-chain mono-unsaturated 3-oxo-fatty acyl-[acyl-carrier protein] <=> Ultra-long-chain mono-unsaturated (3R)-3-hydroxyacyl-[acyl-carrier protein]. Ultra-long-chain mono-unsaturated (3R)-3-hydroxyacyl-[acyl-carrier protein] + NADP+ <=> Ultra-long-chain mono-unsaturated 3-oxo-fatty acyl-[acyl-carrier protein] + NADPH + H+ (R13267, EC 1.1.1.-). Catalysed by meromycolic acid 3-oxoacyl-[acyl-carrier protein] reductase: fabG_1 (MALV_10040).
  Ultra-long-chain mono-unsaturated (3R)-3-hydroxyacyl-[acyl-carrier protein] <=> Ultra-long-chain mono-unsaturated trans-2-enoyl-[acyl-carrier protein]. Ultra-long-chain mono-unsaturated (3R)-3-hydroxyacyl-[acyl-carrier protein] <=> Ultra-long-chain mono-unsaturated trans-2-enoyl-[acyl-carrier protein] + H2O (R13268, EC 4.2.1.-). Catalysed by meromycolic acid (3R)-3-hydroxyacyl-[acyl-carrier protein] dehydratase HadA: MALV_24920; meromycolic acid (3R)-3-hydroxyacyl-[acyl-carrier protein] dehydratase HadB: MALV_24910; meromycolic acid (3R)-3-hydroxyacyl-[acyl-carrier protein] dehydratase HadAB: MALV_36480.
  Ultra-long-chain mono-unsaturated trans-2-enoyl-[acyl-carrier protein] <=> Ultra-long-chain mono-unsaturated acyl-[acyl-carrier protein]. Ultra-long-chain mono-unsaturated acyl-[acyl-carrier protein] + NAD+ <=> Ultra-long-chain mono-unsaturated trans-2-enoyl-[acyl-carrier protein] + NADH + H+ (R13269, EC 1.3.1.118). Catalysed by meromycolic acid enoyl-[acyl-carrier protein] reductase: inhA (MALV_10030).
  Ultra-long-chain di-unsaturated acyl-[acyl-carrier protein] + Malonyl-[acyl-carrier protein] <=> Ultra-long-chain di-unsaturated 3-oxo-fatty acyl-[acyl-carrier protein]. Ultra-long-chain di-unsaturated acyl-[acyl-carrier protein] + Malonyl-[acyl-carrier protein] <=> Ultra-long-chain di-unsaturated 3-oxo-fatty acyl-[acyl-carrier protein] + CO2 + Acyl-carrier protein (R13270, EC 2.3.1.294). Catalysed by meromycolic acid 3-oxoacyl-[acyl-carrier protein] synthase II: MALV_02270.
  Ultra-long-chain di-unsaturated 3-oxo-fatty acyl-[acyl-carrier protein] <=> Ultra-long-chain di-unsaturated (3R)-3-hydroxyacyl-[acyl-carrier protein]. Ultra-long-chain di-unsaturated (3R)-3-hydroxyacyl-[acyl-carrier protein] + NADP+ <=> Ultra-long-chain di-unsaturated 3-oxo-fatty acyl-[acyl-carrier protein] + NADPH + H+ (R13271, EC 1.1.1.-). Catalysed by meromycolic acid 3-oxoacyl-[acyl-carrier protein] reductase: fabG_1.
  Ultra-long-chain di-unsaturated (3R)-3-hydroxyacyl-[acyl-carrier protein] <=> Ultra-long-chain di-unsaturated trans-2-enoyl-[acyl-carrier protein]. Ultra-long-chain di-unsaturated (3R)-3-hydroxyacyl-[acyl-carrier protein] <=> Ultra-long-chain di-unsaturated trans-2-enoyl-[acyl-carrier protein] + H2O (R13272, EC 4.2.1.-). Catalysed by meromycolic acid (3R)-3-hydroxyacyl-[acyl-carrier protein] dehydratase HadB: MALV_24910; meromycolic acid (3R)-3-hydroxyacyl-[acyl-carrier protein] dehydratase HadC: MALV_24900; meromycolic acid (3R)-3-hydroxyacyl-[acyl-carrier protein] dehydratase HadD: MALV_27400.
  Ultra-long-chain di-unsaturated trans-2-enoyl-[acyl-carrier protein] <=> Ultra-long-chain di-unsaturated acyl-[acyl-carrier protein]. Ultra-long-chain di-unsaturated acyl-[acyl-carrier protein] + NAD+ <=> Ultra-long-chain di-unsaturated trans-2-enoyl-[acyl-carrier protein] + NADH + H+ (R13273, EC 1.3.1.118). Catalysed by meromycolic acid enoyl-[acyl-carrier protein] reductase: inhA.
  Acetyl-CoA <=> Malonyl-CoA. ATP + Acetyl-CoA + HCO3- <=> ADP + Orthophosphate + Malonyl-CoA (R00742, EC 6.4.1.2). Catalysed by acetyl-CoA carboxylase biotin carboxyl carrier protein: MALV_19120; acetyl-CoA/propionyl-CoA/long-chain acyl-CoA carboxylase, biotin carboxylase, biotin carboxyl carrier protein: bccA (MALV_19970); acetyl-CoA/propionyl-CoA carboxylase carboxyl transferase subunit: MALV_02260.
  Acetaldehyde <=> Acetate. Acetaldehyde + NAD+ + H2O <=> Acetate + NADH + H+ (R00710, EC 1.2.1.3). Catalysed by aldehyde dehydrogenase (NAD+): MALV_14610, MALV_16030, MALV_16870, MALV_21150, MALV_21990, MALV_29400, MALV_32880, MALV_33030, MALV_35650, MALV_43600, MALV_53310, MALV_53440.
  Acetate <=> Acetyl-CoA. ATP + Acetate + CoA <=> AMP + Diphosphate + Acetyl-CoA (R00235, EC 6.2.1.1). Catalysed by acetyl-CoA synthetase: MALV_41060, MALV_45230.
  Propanoyl-CoA + Acetyl-CoA <=> 2-Methylacetoacetyl-CoA. Propanoyl-CoA + Acetyl-CoA <=> CoA + 2-Methylacetoacetyl-CoA (R00927, EC 2.3.1.16). Catalysed by acetyl-CoA acyltransferase: MALV_11320, atoB_1, MALV_35670, atoB_2, ltp1_2, MALV_48790, atoB_3, MALV_52720.
  cis-beta-D-Glucosyl-2-hydroxycinnamate <=> cis-2-Hydroxycinnamate. cis-beta-D-Glucosyl-2-hydroxycinnamate + H2O <=> cis-2-Hydroxycinnamate + D-Glucose (R04998, EC 3.2.1.21). Catalysed by beta-glucosidase: MALV_14570.
  Acetaldehyde <=> Acetate. Acetaldehyde + NADP+ + H2O <=> Acetate + NADPH + H+ (R00711, EC 1.2.1.-). Catalysed by aldehyde dehydrogenase: MALV_23330.
  Malonyl-CoA <=> Dodecanoyl-[acyl-carrier protein]. Malonyl-CoA + Acetyl-CoA <=> Dodecanoyl-[acyl-carrier protein] (R11671). Catalysed by 3-oxoacyl-[acyl-carrier protein] reductase: MALV_01770, fabG_2 (MALV_13720), MALV_17000, fabG_3 (MALV_17250), MALV_22140, MALV_29270, MALV_29360, MALV_31870, fabG_5 (MALV_32650), MALV_33210, MALV_35780, MALV_42380, MALV_48480, MALV_52130, MALV_52700, MALV_52940; [acyl-carrier-protein] S-malonyltransferase: fabD, MALV_24710.
  Pyruvate <=> Phosphoenolpyruvate. ATP + Pyruvate <=> ADP + Phosphoenolpyruvate (R00200, EC 2.7.1.40). Catalysed by pyruvate kinase: pyk (MALV_09140).
  Pyruvate <=> Acetyl-CoA. Pyruvate + CoA + NAD+ <=> Acetyl-CoA + CO2 + NADH + H+ (R00209, EC 1.2.1.104). Catalysed by pyruvate dehydrogenase E1 component: aceE (MALV_02320); dihydrolipoyl dehydrogenase: lpdA, MALV_28190; pyruvate dehydrogenase E2 component (dihydrolipoyllysine-residue acetyltransferase): MALV_02720.
  Pyruvate <=> Acetyl-CoA. 2 Reduced ferredoxin + Acetyl-CoA + CO2 + 2 H+ <=> 2 Oxidized ferredoxin + Pyruvate + CoA (R01196, EC 1.2.7.11). Catalysed by 2-oxoglutarate/2-oxoacid ferredoxin oxidoreductase subunit alpha: MALV_54760; 2-oxoglutarate/2-oxoacid ferredoxin oxidoreductase subunit beta: orB (MALV_54770).
  Oxaloacetate <=> Phosphoenolpyruvate. GTP + Oxaloacetate <=> GDP + Phosphoenolpyruvate + CO2 (R00431, EC 4.1.1.32). Catalysed by phosphoenolpyruvate carboxykinase (GTP): pckG (MALV_33280).
  Oxaloacetate <=> Phosphoenolpyruvate. ITP + Oxaloacetate <=> IDP + Phosphoenolpyruvate + CO2 (R00726, EC 4.1.1.32). Catalysed by phosphoenolpyruvate carboxykinase (GTP): pckG.
  Sinapyl alcohol <=> Syringyl lignin (R03919, EC 1.11.1.21). Catalysed by catalase-peroxidase: katG1 (MALV_38800).
  Dopamine <=> 3,4-Dihydroxyphenylacetaldehyde. Dopamine + H2O + Oxygen <=> 3,4-Dihydroxyphenylacetaldehyde + Ammonia + Hydrogen peroxide (R04300, EC 1.4.3.21, 1.4.3.4). Catalysed by monoamine oxidase: MALV_05500, MALV_05510, MALV_18460; primary-amine oxidase: MALV_04300.
  L-Tyrosine <=> 3-(4-Hydroxyphenyl)pyruvate. L-Tyrosine + 2-Oxoglutarate <=> 3-(4-Hydroxyphenyl)pyruvate + L-Glutamate (R00734, EC 2.6.1.9). Catalysed by histidinol-phosphate aminotransferase: MALV_02430, hisC, MALV_23800, pat.
  Coniferyl alcohol <=> Guaiacyl lignin (R02596, EC 1.11.1.21). Catalysed by catalase-peroxidase: katG1.
  4-Coumaryl alcohol <=> p-Hydroxyphenyl lignin (R04007, EC 1.11.1.21). Catalysed by catalase-peroxidase: katG1.
  all-trans-Neurosporene <=> beta-Zeacarotene (R04801, EC 5.5.1.19). Catalysed by lycopene beta-cyclase: lcyE.
  Isopentenyl diphosphate + Geranyl diphosphate <=> 2-cis,6-trans-Farnesyl diphosphate. Geranyl diphosphate + Isopentenyl diphosphate <=> 2-cis,6-trans-Farnesyl diphosphate + Diphosphate (R08528, EC 2.5.1.68). Catalysed by short-chain Z-isoprenyl diphosphate synthase: uppS_2 (MALV_48250).
  2-cis,6-trans-Farnesyl diphosphate <=> trans,octacis-Decaprenyl diphosphate. 2-cis,6-trans-Farnesyl diphosphate + 7 Isopentenyl diphosphate <=> trans,octacis-Decaprenyl diphosphate + 7 Diphosphate (R09244, EC 2.5.1.86). Catalysed by trans,polycis-decaprenyl diphosphate synthase: uppS_1 (MALV_00980).
  Dimethylallyl diphosphate <=> tRNA containing 6-isopentenyladenosine. Dimethylallyl diphosphate + tRNA adenine <=> Diphosphate + tRNA containing 6-isopentenyladenosine (R01122, EC 2.5.1.75). Catalysed by tRNA dimethylallyltransferase: miaA (MALV_12700).
  Dimethylallyl diphosphate <=> 1-Hydroxy-2-methyl-2-butenyl 4-diphosphate. Dimethylallyl diphosphate + 2 Oxidized ferredoxin + H2O <=> 1-Hydroxy-2-methyl-2-butenyl 4-diphosphate + 2 Reduced ferredoxin + 2 H+ (R08210, EC 1.17.7.4). Catalysed by 4-hydroxy-3-methylbut-2-en-1-yl diphosphate reductase: ispH.
  Menaquinone <=> Menaquinol. Menaquinone + H+ + NADH <=> Menaquinol + NAD+ (R02964, EC 1.6.5.2). Catalysed by NAD(P)H dehydrogenase (quinone): wrbA (MALV_15800).
  2,3-Dihydroxybenzoate <=> Enterochelin. 6 ATP + 3 2,3-Dihydroxybenzoate + 3 L-Serine <=> Enterochelin + 6 AMP + 6 Diphosphate (R07644, EC 6.3.2.14). Catalysed by enterobactin synthetase component D / holo-[acyl-carrier protein] synthase: MALV_13770.
  Phylloquinol <=> Phylloquinone. Phylloquinone + NADH + H+ <=> Phylloquinol + NAD+ (R03816, EC 1.6.5.2). Catalysed by NAD(P)H dehydrogenase (quinone): wrbA.
  Diacetyl <=> (S)-Acetoin. Diacetyl + NADH + H+ <=> (S)-Acetoin + NAD+ (R09078, EC 1.1.1.304). Catalysed by meso-butanediol dehydrogenase / (S,S)-butanediol dehydrogenase / diacetyl reductase: MALV_01740.
  L-Valine <=> 3-Methyl-2-oxobutanoic acid. L-Valine + Pyruvate <=> 3-Methyl-2-oxobutanoic acid + L-Alanine (R01215, EC 2.6.1.66). Catalysed by alanine-synthesizing transaminase: MALV_30600.
  L-Valine <=> 3-Methyl-2-oxobutanoic acid. L-Valine + H2O + NAD+ <=> 3-Methyl-2-oxobutanoic acid + Ammonia + NADH + H+ (R01434, EC 1.4.1.9). Catalysed by leucine dehydrogenase: ldh (MALV_28140).
  L-Isoleucine <=> (S)-3-Methyl-2-oxopentanoic acid. L-Isoleucine + NAD+ + H2O <=> (S)-3-Methyl-2-oxopentanoic acid + Ammonia + NADH + H+ (R02196, EC 1.4.1.9). Catalysed by leucine dehydrogenase: ldh.
  2-Oxoglutarate <=> Succinyl-CoA. 2 Reduced ferredoxin + Succinyl-CoA + CO2 + 2 H+ <=> 2 Oxidized ferredoxin + 2-Oxoglutarate + CoA (R01197, EC 1.2.7.11, 1.2.7.3). Catalysed by 2-oxoglutarate/2-oxoacid ferredoxin oxidoreductase subunit alpha: MALV_54760; 2-oxoglutarate/2-oxoacid ferredoxin oxidoreductase subunit beta: orB.
  2-Oxoglutarate <=> Succinyl-CoA. 2-Oxoglutarate + CoA + NAD+ <=> Succinyl-CoA + CO2 + NADH + H+ (R08549, EC 1.2.1.105). Catalysed by dihydrolipoyl dehydrogenase: lpdA, MALV_28190; multifunctional 2-oxoglutarate metabolism enzyme: kgd (MALV_50030).
  L-Glutamate <=> 2-Oxoglutarate. 2 L-Glutamate + NADP+ <=> L-Glutamine + 2-Oxoglutarate + NADPH + H+ (R00114, EC 1.4.1.13). Catalysed by glutamate synthase (NADPH) large chain: MALV_09160, MALV_38010; glutamate synthase (NADPH) small chain: MALV_09150, gltD (MALV_38020).
  L-Glutamate <=> L-Glutamyl 5-phosphate. ATP + L-Glutamate <=> ADP + L-Glutamyl 5-phosphate (R00239, EC 2.7.2.11). Catalysed by glutamate 5-kinase: MALV_00260, MALV_00270.
  L-Glutamate <=> N-Acetyl-L-glutamate. Acetyl-CoA + L-Glutamate <=> CoA + N-Acetyl-L-glutamate (R00259, EC 2.3.1.1). Catalysed by amino-acid N-acetyltransferase: MALV_13070; glutamate N-acetyltransferase / amino-acid N-acetyltransferase: argJ (MALV_04830); N-acetylglutamate synthase: MALV_28800.
  N-Acetyl-L-glutamate <=> N-Acetyl-L-glutamate 5-phosphate. ATP + N-Acetyl-L-glutamate <=> ADP + N-Acetyl-L-glutamate 5-phosphate (R02649, EC 2.7.2.8). Catalysed by acetylglutamate kinase: argB (MALV_04840).
  L-Glutamate + L-Aspartate 4-semialdehyde <=> 2-Oxoglutarate + L-2,4-Diaminobutanoate (R06977, EC 2.6.1.76). Catalysed by diaminobutyrate-2-oxoglutarate transaminase: ectB (MALV_03880).
  Uroporphyrinogen I <=> Coproporphyrinogen I. Uroporphyrinogen I <=> Coproporphyrinogen I + 4 CO2 (R04972, EC 4.1.1.37). Catalysed by uroporphyrinogen decarboxylase: hemE.
  Coproporphyrinogen III <=> Coproporphyrin III. Coproporphyrinogen III + 3 Oxygen <=> Coproporphyrin III + 3 Hydrogen peroxide (R04178, EC 1.3.3.15). Catalysed by protoporphyrinogen/coproporphyrinogen III oxidase: hemG.
  Protoporphyrin <=> Magnesium protoporphyrin. ATP + Protoporphyrin + Magnesium cation + H2O <=> ADP + Orthophosphate + Magnesium protoporphyrin + 2 H+ (R03877, EC 6.6.1.1). Catalysed by magnesium chelatase subunit D: MALV_13990; magnesium chelatase subunit I: MALV_46290.
  Heme <=> Heme O. Heme + H2O + trans,trans-Farnesyl diphosphate <=> Heme O + Diphosphate (R07411, EC 2.5.1.141). Catalysed by heme o synthase: ctaB (MALV_10330).
  Heme O <=> Heme A. Heme O + H2O + 2 Acceptor <=> Heme A + 2 Reduced acceptor (R07412, EC 1.17.99.9). Catalysed by heme a synthase: MALV_10290.
  Heme <=> Biliverdin. Heme + 6 Reduced ferredoxin + 3 Oxygen + 6 H+ <=> Biliverdin + Fe2+ + CO + 6 Oxidized ferredoxin + 3 H2O (R11579, EC 1.14.15.20). Catalysed by heme oxygenase (biliverdin-producing, ferredoxin): MALV_12080.
  Heme <=> Biliverdin-IX-delta. Heme + 3 Reduced acceptor + 3 Oxygen <=> Biliverdin-IX-delta + CO + Fe2+ + 3 Acceptor + 3 H2O (R11816, EC 1.14.99.58). Catalysed by heme oxygenase (biliverdin-IX-beta and delta-forming): MALV_37610.
  3-Phospho-D-glycerate <=> 3-Phospho-D-glyceroyl phosphate. ATP + 3-Phospho-D-glycerate <=> ADP + 3-Phospho-D-glyceroyl phosphate (R01512, EC 2.7.2.3). Catalysed by phosphoglycerate kinase: pgk (MALV_10450).
  3-Phospho-D-glycerate <=> 3-Phosphonooxypyruvate. 3-Phospho-D-glycerate + NAD+ <=> 3-Phosphonooxypyruvate + NADH + H+ (R01513, EC 1.1.1.95). Catalysed by D-3-phosphoglycerate dehydrogenase / 2-oxoglutarate reductase: serA_1 (MALV_15780).
  L-Serine <=> Pyruvate. L-Serine <=> Pyruvate + Ammonia (R00220, EC 4.3.1.19). Catalysed by threonine dehydratase: MALV_06850, ilvA (MALV_09590).
  L-Serine <=> O-Phospho-L-serine. O-Phospho-L-serine + H2O <=> L-Serine + Orthophosphate (R00582, EC 3.1.3.3). Catalysed by phosphoserine phosphatase: serB (MALV_16260).
  O-Phospho-L-serine <=> 3-Phosphonooxypyruvate. O-Phospho-L-serine + 2-Oxoglutarate <=> 3-Phosphonooxypyruvate + L-Glutamate (R04173, EC 2.6.1.52). Catalysed by phosphoserine aminotransferase: serC (MALV_44940).
  L-Serine <=> L-Cysteine. L-Serine + Hydrogen sulfide <=> L-Cysteine + H2O (R00891, EC 4.2.1.22). Catalysed by cystathionine beta-synthase: MALV_48130.
  L-Serine <=> L-Cystathionine. L-Serine + L-Homocysteine <=> L-Cystathionine + H2O (R01290, EC 4.2.1.22). Catalysed by cystathionine beta-synthase: MALV_48130.
  L-Cystathionine <=> L-Cysteine. L-Cystathionine + H2O <=> L-Cysteine + Ammonia + 2-Oxobutanoate (R01001, EC 4.4.1.1). Catalysed by cystathionine gamma-lyase: MALV_15620.
  L-Homocysteine <=> L-Methionine. 5-Methyltetrahydrofolate + L-Homocysteine <=> Tetrahydrofolate + L-Methionine (R00946, EC 2.1.1.13). Catalysed by 5-methyltetrahydrofolate--homocysteine methyltransferase: metH (MALV_03670).
  2-(2'-Methylthio)ethylmalic acid <=> 3-(2'-Methylthio)ethylmalic acid (R08620, EC 4.2.1.170). Catalysed by 3-isopropylmalate/(R)-2-methylmalate dehydratase large subunit: leuC.
  2-Oxo-5-methylthiopentanoic acid <=> Homomethionine. 2-Oxo-5-methylthiopentanoic acid + L-Amino acid <=> Homomethionine + 2-Oxo acid (R08622, EC 2.6.1.-). Catalysed by branched-chain amino acid aminotransferase: ilvE.
  L-Homocysteine <=> L-Methionine. 5-Methyltetrahydropteroyltri-L-glutamate + L-Homocysteine <=> Tetrahydropteroyltri-L-glutamate + L-Methionine (R04405, EC 2.1.1.14). Catalysed by 5-methyltetrahydropteroyltriglutamate--homocysteine methyltransferase: metE (MALV_54100).
  D-Glycerate <=> 2-Phospho-D-glycerate. D-Glycerate + ATP <=> 2-Phospho-D-glycerate + ADP (R08572, EC 2.7.1.165). Catalysed by glycerate 2-kinase: MALV_14740.
  2-Phospho-D-glycerate <=> Phosphoenolpyruvate. 2-Phospho-D-glycerate <=> Phosphoenolpyruvate + H2O (R00658, EC 4.2.1.11). Catalysed by enolase 1/2/3: eno (MALV_47290).
  2-Phospho-D-glycerate <=> 3-Phospho-D-glycerate (R01518, EC 5.4.2.11). Catalysed by 2,3-bisphosphoglycerate-dependent phosphoglycerate mutase: gpmA (MALV_27510).
  Ammonia <=> L-Glutamine. L-Glutamine + H2O <=> L-Glutamate + Ammonia (R00256, EC 3.5.1.2, 6.3.5.5). Catalysed by glutaminase: glsA (MALV_51170); carbamoyl-phosphate synthase large subunit: carB; carbamoyl-phosphate synthase small subunit: carA; phosphoribosylformylglycinamidine synthase subunit PurQ / glutaminase: purQ (MALV_43920).
  L-Proline <=> (S)-1-Pyrroline-5-carboxylate. L-Proline + NAD+ <=> (S)-1-Pyrroline-5-carboxylate + NADH + H+ (R01248, EC 1.5.1.2). Catalysed by pyrroline-5-carboxylate reductase: proC (MALV_27430).
  L-Proline <=> (S)-1-Pyrroline-5-carboxylate. L-Proline + NADP+ <=> (S)-1-Pyrroline-5-carboxylate + NADPH + H+ (R01251, EC 1.5.1.2). Catalysed by pyrroline-5-carboxylate reductase: proC.
  L-Proline <=> (S)-1-Pyrroline-5-carboxylate. L-Proline + Quinone <=> (S)-1-Pyrroline-5-carboxylate + Hydroquinone (R01253, EC 1.5.5.2). Catalysed by proline dehydrogenase: MALV_49560.
  ATP + Glycerol <=> ADP + sn-Glycerol 3-phosphate (R00847, EC 2.7.1.30). Catalysed by glycerol kinase: glpK (MALV_40040).
  Links sn-Glycerol 3-phosphate and Glycerol. sn-Glycerol 3-phosphate + H2O <=> Glycerol + Orthophosphate (R00841, EC 3.1.3.21). Catalysed by glycerol-1-phosphatase: MALV_05000.
  Links 1-Acylglycerol and Glycerol. 1-Acylglycerol + H2O <=> Glycerol + Fatty acid (R01351, EC 3.1.1.23). Catalysed by acylglycerol lipase: MALV_33650.
  Links D-Glyceraldehyde and D-Glycerate. D-Glyceraldehyde + NAD+ + H2O <=> D-Glycerate + NADH + H+ (R01752, EC 1.2.1.3). Catalysed by aldehyde dehydrogenase (NAD+): MALV_14610, MALV_16030, MALV_16870, MALV_21150, MALV_21990, MALV_29400, MALV_32880, MALV_33030, MALV_35650, MALV_43600, MALV_53310, MALV_53440.
  Phosphatidate <=> CDP-diacylglycerol. CDP-diacylglycerol + H2O <=> CMP + Phosphatidate (R01797, EC 3.6.1.26). Catalysed by CDP-diacylglycerol pyrophosphatase: MALV_47560.
  CDP-diacylglycerol <=> Phosphatidylserine. CDP-diacylglycerol + L-Serine <=> CMP + Phosphatidylserine (R01800, EC 2.7.8.8). Catalysed by CDP-diacylglycerol---serine O-phosphatidyltransferase: MALV_28620.
  Phosphatidylserine <=> Phosphatidylethanolamine. Phosphatidylserine <=> Phosphatidylethanolamine + CO2 (R02055, EC 4.1.1.65). Catalysed by phosphatidylserine decarboxylase: psd (MALV_28610).
  Phosphatidate <=> CDP-diacylglycerol. CTP + Phosphatidate <=> Diphosphate + CDP-diacylglycerol (R01799, EC 2.7.7.41). Catalysed by phosphatidate cytidylyltransferase: cdsA (MALV_14690).
  Phosphatidate <=> 1-Acyl-sn-glycerol 3-phosphate. Phosphatidate + CoA <=> 1-Acyl-sn-glycerol 3-phosphate + Acyl-CoA (R02241, EC 2.3.1.51). Catalysed by 1-acyl-sn-glycerol-3-phosphate acyltransferase: MALV_03080.
  1,2-Diacyl-sn-glycerol <=> Phosphatidate. ATP + 1,2-Diacyl-sn-glycerol <=> ADP + Phosphatidate (R02240, EC 2.7.1.107). Catalysed by diacylglycerol kinase (ATP): MALV_02200.
  Links Triacylglycerol and 1,2-Diacyl-sn-glycerol. Triacylglycerol + CoA <=> 1,2-Diacyl-sn-glycerol + Acyl-CoA (R02251, EC 2.3.1.20). Catalysed by wax synthase / diacylglycerol O-acyltransferase: MALV_02550, MALV_19310, MALV_33170, MALV_35880, MALV_36370, MALV_39350, MALV_49280, MALV_54440; diacylglycerol O-acyltransferase / trehalose O-mycolyltransferase / mycolyltransferase Ag85: MALV_06560, fbpB (MALV_18100), MALV_37110, MALV_38640.
  ADP <=> ATP. ATP + NDP <=> ADP + Nucleoside triphosphate (R00331, EC 2.7.4.6). Catalysed by nucleoside-diphosphate kinase: ndk_1 (MALV_00170), ndk_2 (MALV_54920).
  L-Ornithine <=> L-Glutamate 5-semialdehyde. L-Ornithine + 2-Oxoglutarate <=> L-Glutamate 5-semialdehyde + L-Glutamate (R00667, EC 2.6.1.13). Catalysed by ornithine--oxo-acid transaminase: rocD (MALV_24420).
  L-Glutamate 5-semialdehyde <=> L-Glutamyl 5-phosphate. L-Glutamate 5-semialdehyde + Orthophosphate + NADP+ <=> L-Glutamyl 5-phosphate + NADPH + H+ (R03313, EC 1.2.1.41). Catalysed by glutamate-5-semialdehyde dehydrogenase: proA (MALV_00350).
  N-Acetyl-L-glutamate 5-semialdehyde <=> N-Acetyl-L-glutamate 5-phosphate. N-Acetyl-L-glutamate 5-semialdehyde + Orthophosphate + NADP+ <=> N-Acetyl-L-glutamate 5-phosphate + NADPH + H+ (R03443, EC 1.2.1.38). Catalysed by N-acetyl-gamma-glutamyl-phosphate reductase: argC (MALV_04820).
  N-Methylputrescine <=> 1-Methylpyrrolinium. N-Methylputrescine + Oxygen + H+ <=> 1-Methylpyrrolinium + Hydrogen peroxide + Ammonia (R04027, EC 1.4.3.21). Catalysed by primary-amine oxidase: MALV_04300.
  sn-Glycerol 3-phosphate <=> Glycerone phosphate. sn-Glycerol 3-phosphate + NAD+ <=> Glycerone phosphate + NADH + H+ (R00842, EC 1.1.1.94). Catalysed by glycerol-3-phosphate dehydrogenase (NAD(P)+): gpsA (MALV_15630), gpsA2 (MALV_26420).
  sn-Glycerol 3-phosphate <=> Glycerone phosphate. sn-Glycerol 3-phosphate + NADP+ <=> Glycerone phosphate + NADPH + H+ (R00844, EC 1.1.1.94). Catalysed by glycerol-3-phosphate dehydrogenase (NAD(P)+): gpsA, gpsA2.
  sn-Glycerol 3-phosphate <=> Glycerone phosphate. sn-Glycerol 3-phosphate + FAD <=> Glycerone phosphate + FADH2 (R00848, EC 1.1.5.3). Catalysed by glycerol-3-phosphate dehydrogenase: glpD1 (MALV_02230), glpD2 (MALV_20350).
  sn-Glycerol 3-phosphate <=> 1-Acyl-sn-glycerol 3-phosphate. sn-Glycerol 3-phosphate + Acyl-CoA <=> 1-Acyl-sn-glycerol 3-phosphate + CoA (R00851, EC 2.3.1.15). Catalysed by glycerol-3-phosphate O-acyltransferase: MALV_54460.
  D-Ribulose 5-phosphate <=> D-Xylulose 5-phosphate (R01529, EC 5.1.3.1). Catalysed by ribulose-phosphate 3-epimerase: rpe (MALV_10590).
